Pathway: Biosynthesis of secondary metabolites - Pseudomonas fragi (part 2 of 3)
KEGG pathway pfz01110
Organism: Pseudomonas fragi (Prokaryotes > Bacteria > other Gammaproteobacteria > Pseudomonas)
The steps and any description are KEGG's general ones. This genome's genes are matched to them by orthology.
Only part of this genome's gene assignments is listed here.

Glyoxylate cycle (module M00012, partly present):
(1) Acetyl-CoA + Oxaloacetate <=> Citrate. Citrate + CoA <=> Acetyl-CoA + H2O + Oxaloacetate (R00351, EC 2.3.3.1, 2.3.3.5). Catalysed by citrate synthase: gltA (AV641_07735); 2-methylcitrate synthase: AV641_06310.
(2) Citrate <=> cis-Aconitate. Citrate <=> cis-Aconitate + H2O (R01325, EC 4.2.1.3). Catalysed by aconitate hydratase: AV641_08470; aconitate hydratase 2 / 2-methylisocitrate dehydratase: AV641_16450.
(3) cis-Aconitate <=> Isocitrate. Isocitrate <=> cis-Aconitate + H2O (R01900, EC 4.2.1.3). Catalysed by aconitate hydratase: AV641_08470; aconitate hydratase 2 / 2-methylisocitrate dehydratase: AV641_16450.
(4) Isocitrate <=> Glyoxylate. Isocitrate <=> Succinate + Glyoxylate (R00479, EC 4.1.3.1). Catalysed by isocitrate/methylisocitrate lyase: AV641_07935.
(5) Acetyl-CoA + Glyoxylate <=> (S)-Malate. (S)-Malate + CoA <=> Acetyl-CoA + H2O + Glyoxylate (R00472, EC 2.3.3.9). Catalysed by malate synthase: AV641_01975.
(6) (S)-Malate <=> Oxaloacetate. Reaction R00342.

Pantothenate biosynthesis, valine/L-aspartate => pantothenate (module M00119, partly present):
(1) L-Valine <=> 3-Methyl-2-oxobutanoic acid. Reaction R01214 (AV641_21025), as in step 5 of module M00019.
(2) 3-Methyl-2-oxobutanoic acid <=> 2-Dehydropantoate. 5,10-Methylenetetrahydrofolate + 3-Methyl-2-oxobutanoic acid + H2O <=> Tetrahydrofolate + 2-Dehydropantoate (R01226, EC 2.1.2.11). Catalysed by 3-methyl-2-oxobutanoate hydroxymethyltransferase: panB (AV641_19480).
(3) 2-Dehydropantoate <=> (R)-Pantoate. (R)-Pantoate + NADP+ <=> 2-Dehydropantoate + NADPH + H+ (R02472, EC 1.1.1.169). Catalysed by 2-dehydropantoate 2-reductase: AV641_16685.
(4) New starting compound: L-Aspartate <=> beta-Alanine. L-Aspartate <=> beta-Alanine + CO2 (R00489, EC 4.1.1.15). Catalysed by glutamate decarboxylase: AV641_14440.
(5) (R)-Pantoate + beta-Alanine <=> Pantothenate. ATP + (R)-Pantoate + beta-Alanine <=> AMP + Diphosphate + Pantothenate (R02473, EC 6.3.2.1). Catalysed by pantoate--beta-alanine ligase: AV641_19485.

Trehalose biosynthesis, D-glucose-1P => trehalose (module M00565, partly present):
(1) D-Glucose 1-phosphate <=> ADP-glucose. Reaction R00948.
(2) ADP-glucose <=> Amylose. ADP-glucose + Amylose <=> ADP + Amylose (R02421, EC 2.4.1.21). Catalysed by starch synthase: AV641_09075.
(3) Amylose <=> Starch (R02110, EC 2.4.1.18). Catalysed by 1,4-alpha-glucan branching enzyme: AV641_09020.
(4) Starch <=> Maltodextrin. Starch + n H2O <=> (n+1) Maltodextrin (R11261, EC 3.2.1.68). Catalysed by isoamylase: AV641_09050.
(5) Maltodextrin <=> 1-alpha-D-[(1->4)-alpha-D-Glucosyl](n-1)-alpha-D-glucopyranoside (R01824, EC 5.4.99.15). Catalysed by (1->4)-alpha-D-glucan 1-alpha-D-glucosylmutase: AV641_09060.
(6) 1-alpha-D-[(1->4)-alpha-D-Glucosyl](n-1)-alpha-D-glucopyranoside <=> alpha,alpha-Trehalose. 1-alpha-D-[(1->4)-alpha-D-Glucosyl](n-1)-alpha-D-glucopyranoside + H2O <=> alpha,alpha-Trehalose + Maltodextrin (R11256, EC 3.2.1.141). Catalysed by maltooligosyltrehalose trehalohydrolase: AV641_09070.

Ornithine-ammonia cycle (module M00978, partly present):
(1) Ammonia <=> L-Glutamine. ATP + L-Glutamate + Ammonia <=> ADP + Orthophosphate + L-Glutamine (R00253, EC 6.3.1.2). Catalysed by glutamine synthetase: AV641_01020, AV641_01030, AV641_07380, AV641_16940, AV641_19805, glnA (AV641_21575).
(2) L-Glutamine <=> Carbamoyl phosphate. 2 ATP + L-Glutamine + HCO3- + H2O <=> 2 ADP + Orthophosphate + L-Glutamate + Carbamoyl phosphate (R00575, EC 6.3.5.5). Catalysed by carbamoyl-phosphate synthase large subunit: carB (AV641_19605); carbamoyl-phosphate synthase small subunit: AV641_19610.
(3) Carbamoyl phosphate <=> L-Citrulline. Carbamoyl phosphate + L-Ornithine <=> Orthophosphate + L-Citrulline (R01398, EC 2.1.3.3). Catalysed by ornithine carbamoyltransferase: AV641_05050, AV641_17550.
(4) L-Citrulline <=> N-(L-Arginino)succinate. ATP + L-Citrulline + L-Aspartate <=> AMP + Diphosphate + N-(L-Arginino)succinate (R01954, EC 6.3.4.5). Catalysed by argininosuccinate synthase: AV641_05090.
(5) N-(L-Arginino)succinate <=> L-Arginine. N-(L-Arginino)succinate <=> Fumarate + L-Arginine (R01086, EC 4.3.2.1). Catalysed by argininosuccinate lyase: AV641_22215.
(6) L-Arginine <=> CO2 + Ammonia. Reaction R13308.

C10-C20 isoprenoid biosynthesis, bacteria (module M00364, partly present):
(1) Dimethylallyl diphosphate + Isopentenyl diphosphate <=> Geranyl diphosphate. Dimethylallyl diphosphate + Isopentenyl diphosphate <=> Diphosphate + Geranyl diphosphate (R01658, EC 2.5.1.1). Catalysed by geranylgeranyl diphosphate synthase, type II: AV641_02820.
(2) Geranyl diphosphate + Isopentenyl diphosphate <=> trans,trans-Farnesyl diphosphate. Geranyl diphosphate + Isopentenyl diphosphate <=> Diphosphate + trans,trans-Farnesyl diphosphate (R02003, EC 2.5.1.10). Catalysed by geranylgeranyl diphosphate synthase, type II: AV641_02820.
(3) trans,trans-Farnesyl diphosphate + Isopentenyl diphosphate <=> Geranylgeranyl diphosphate. trans,trans-Farnesyl diphosphate + Isopentenyl diphosphate <=> Diphosphate + Geranylgeranyl diphosphate (R02061, EC 2.5.1.29). Catalysed by geranylgeranyl diphosphate synthase, type II: AV641_02820.

Further reactions:
  3-Oxo-OPC8-CoA <=> OPC6-CoA. OPC6-CoA + Acetyl-CoA <=> CoA + 3-Oxo-OPC8-CoA (R07891, EC 2.3.1.16). Catalysed by acetyl-CoA acyltransferase: fadA (AV641_07035).
  3-Oxo-OPC6-CoA <=> OPC4-CoA. OPC4-CoA + Acetyl-CoA <=> CoA + 3-Oxo-OPC6-CoA (R07895, EC 2.3.1.16). Catalysed by acetyl-CoA acyltransferase: fadA.
  3-Oxo-OPC4-CoA <=> (+)-7-Isojasmonic acid CoA. (+)-7-Isojasmonic acid CoA + Acetyl-CoA <=> CoA + 3-Oxo-OPC4-CoA (R07899, EC 2.3.1.16). Catalysed by acetyl-CoA acyltransferase: fadA.
  Acetyl-CoA <=> Acetoacetyl-CoA. 2 Acetyl-CoA <=> CoA + Acetoacetyl-CoA (R00238, EC 2.3.1.16, 2.3.1.9). Catalysed by acetyl-CoA C-acetyltransferase: AV641_09550, AV641_09570, AV641_09690, AV641_10375, AV641_11670, AV641_13560, AV641_19500, AV641_20155; acetyl-CoA acyltransferase: fadA.
  (S)-3-Hydroxy-3-methylglutaryl-CoA <=> (R)-Mevalonate. (R)-Mevalonate + CoA + 2 NAD+ <=> (S)-3-Hydroxy-3-methylglutaryl-CoA + 2 NADH + 2 H+ (R02081, EC 1.1.1.88). Catalysed by hydroxymethylglutaryl-CoA reductase: AV641_12965.
  trans-Anhydromevalonate 5-phosphate <=> Isopentenyl phosphate. trans-Anhydromevalonate 5-phosphate <=> Isopentenyl phosphate + CO2 (R12895, EC 4.1.1.126). Catalysed by flavin prenyltransferase: AV641_02890.
  1,4-Dihydroxy-2-naphthoyl-CoA <=> 1,4-Dihydroxy-2-naphthoate. 1,4-Dihydroxy-2-naphthoyl-CoA + H2O <=> 1,4-Dihydroxy-2-naphthoate + CoA (R07262, EC 3.1.2.28). Catalysed by 1,4-dihydroxy-2-naphthoyl-CoA hydrolase: AV641_15875.
  2-Phosphoglycolate <=> Glycolate. 2-Phosphoglycolate + H2O <=> Glycolate + Orthophosphate (R01334, EC 3.1.3.18). Catalysed by phosphoglycolate phosphatase: AV641_00185, AV641_02320, AV641_06565.
  Glycolate + Oxygen <=> Glyoxylate + Hydrogen peroxide (R00475, EC 1.1.3.15). Catalysed by glycolate dehydrogenase FAD-linked subunit: AV641_09835.
  Hydrogen peroxide <=> Oxygen. 2 Hydrogen peroxide <=> Oxygen + 2 H2O (R00009, EC 1.11.1.6). Catalysed by catalase: katE (AV641_00715), AV641_02675, AV641_03480, AV641_10215.
  Glycine <=> L-Serine. 5,10-Methylenetetrahydrofolate + Glycine + H2O <=> Tetrahydrofolate + L-Serine (R00945, EC 2.1.2.1). Catalysed by glycine hydroxymethyltransferase: glyA (AV641_01875), glyA (AV641_03510).
  Hydroxypyruvate <=> D-Glycerate. D-Glycerate + NAD+ <=> Hydroxypyruvate + NADH + H+ (R01388, EC 1.1.1.29, 1.1.1.81). Catalysed by glycerate dehydrogenase: AV641_04005; glyoxylate/hydroxypyruvate/2-ketogluconate reductase: AV641_18620.
  Hydroxypyruvate <=> D-Glycerate. D-Glycerate + NADP+ <=> Hydroxypyruvate + NADPH + H+ (R01392, EC 1.1.1.79, 1.1.1.81). Catalysed by glyoxylate/hydroxypyruvate/2-ketogluconate reductase: AV641_18620.
  Glycine <=> Ammonia. Glycine + Tetrahydrofolate + NAD+ <=> 5,10-Methylenetetrahydrofolate + Ammonia + CO2 + NADH + H+ (R01221, EC 1.4.1.27). Catalysed by glycine cleavage system P protein (glycine dehydrogenase): AV641_17575; dihydrolipoyl dehydrogenase: AV641_07770, AV641_14780; glycine cleavage system T protein (aminomethyltransferase): gcvT (AV641_17585), AV641_22000.
  Demethylmenaquinol <=> Menaquinol. Demethylmenaquinol + S-Adenosyl-L-methionine <=> Menaquinol + S-Adenosyl-L-homocysteine (R09736, EC 2.1.1.163). Catalysed by demethylmenaquinone methyltransferase / 2-methoxy-6-polyprenyl-1,4-benzoquinol methylase: ubiE.
  D-Fructose 6-phosphate <=> D-Mannose 6-phosphate. D-Mannose 6-phosphate <=> D-Fructose 6-phosphate (R00772, EC 5.3.1.8). Catalysed by mannose-1-phosphate guanylyltransferase / mannose-6-phosphate isomerase: AV641_06990, AV641_18565.
  D-Mannose 6-phosphate <=> D-Mannose 1-phosphate (R01818, EC 5.4.2.8). Catalysed by phosphomannomutase / phosphoglucomutase: AV641_00490.
  D-Mannose 1-phosphate <=> GDP-mannose. GTP + D-Mannose 1-phosphate <=> Diphosphate + GDP-mannose (R00885, EC 2.7.7.13). Catalysed by mannose-1-phosphate guanylyltransferase / mannose-6-phosphate isomerase: AV641_06990, AV641_18565.
  Indoleglycerol phosphate <=> Indole. Indoleglycerol phosphate <=> Indole + D-Glyceraldehyde 3-phosphate (R02340, EC 4.2.1.20). Catalysed by tryptophan synthase alpha chain: trpA.
  L-Methionine <=> S-Adenosyl-L-methionine. Orthophosphate + Diphosphate + S-Adenosyl-L-methionine <=> ATP + L-Methionine + H2O (R00177, EC 2.5.1.6). Catalysed by S-adenosylmethionine synthetase: AV641_01650.
  L-4-Hydroxyphenylglycine + L-Arginine + L-Serine <=> Nocardicin G. 5 ATP + 3 L-4-Hydroxyphenylglycine + L-Arginine + L-Serine + H2O <=> 5 AMP + 5 Diphosphate + Nocardicin G + L-4-Hydroxyphenylglycyl-L-arginine (R10880). Catalysed by MbtH protein: AV641_13950.
  N6-Hydroxy-L-lysine <=> N6-Acetyl-N6-hydroxy-L-lysine. Acetyl-CoA + N6-Hydroxy-L-lysine <=> CoA + N6-Acetyl-N6-hydroxy-L-lysine (R03168, EC 2.3.1.102). Catalysed by acetyl CoA:N6-hydroxylysine acetyl transferase: AV641_13940.
  L-Arogenate <=> L-Phenylalanine. L-Arogenate <=> L-Phenylalanine + H2O + CO2 (R00691, EC 4.2.1.51, 4.2.1.91). Catalysed by cyclohexadienyl dehydratase: AV641_12280; chorismate mutase / prephenate dehydratase: AV641_08150.
  3-Dehydroshikimate <=> 3,4-Dihydroxybenzoate. 3-Dehydroshikimate <=> 3,4-Dihydroxybenzoate + H2O (R01627, EC 4.2.1.118). Catalysed by 3-dehydroshikimate dehydratase: AV641_03415.
  L-Glutamate + L-Cysteine => gamma-L-Glutamyl-L-cysteine. ATP + L-Glutamate + L-Cysteine <=> ADP + Orthophosphate + gamma-L-Glutamyl-L-cysteine (R00894, EC 6.3.2.2). Catalysed by glutamate---cysteine ligase: AV641_21520.
  trans,trans-Farnesyl diphosphate <=> di-trans,poly-cis-Undecaprenyl diphosphate. trans,trans-Farnesyl diphosphate + 8 Isopentenyl diphosphate <=> di-trans,poly-cis-Undecaprenyl diphosphate + 8 Diphosphate (R06447, EC 2.5.1.31). Catalysed by undecaprenyl diphosphate synthase: AV641_17920.
  trans,trans-Farnesyl diphosphate <=> all-trans-Octaprenyl diphosphate. trans,trans-Farnesyl diphosphate + 5 Isopentenyl diphosphate <=> all-trans-Octaprenyl diphosphate + 5 Diphosphate (R09248, EC 2.5.1.90). Catalysed by octaprenyl-diphosphate synthase: AV641_03585.
  Acyl-carrier protein + Malonyl-CoA <=> Malonyl-[acyl-carrier protein]. Malonyl-CoA + Acyl-carrier protein <=> CoA + Malonyl-[acyl-carrier protein] (R01626, EC 2.3.1.39). Catalysed by [acyl-carrier-protein] S-malonyltransferase: AV641_06595.
  Acetyl-CoA <=> Malonyl-CoA. ATP + Acetyl-CoA + HCO3- <=> ADP + Orthophosphate + Malonyl-CoA (R00742, EC 6.4.1.2). Catalysed by acetyl-CoA carboxylase, biotin carboxylase subunit: AV641_20330; acetyl-CoA carboxylase carboxyl transferase subunit alpha: AV641_17860; acetyl-CoA carboxylase carboxyl transferase subunit beta: AV641_13500.
  Acetaldehyde <=> Acetate. Acetaldehyde + NAD+ + H2O <=> Acetate + NADH + H+ (R00710, EC 1.2.1.3). Catalysed by aldehyde dehydrogenase (NAD+): AV641_11060.
  Acetate <=> Acetyl-CoA. ATP + Acetate + CoA <=> AMP + Diphosphate + Acetyl-CoA (R00235, EC 6.2.1.1). Catalysed by acetyl-CoA synthetase: AV641_09680, AV641_11735, AV641_17265.
  Propanoyl-CoA + Acetyl-CoA <=> 2-Methylacetoacetyl-CoA. Propanoyl-CoA + Acetyl-CoA <=> CoA + 2-Methylacetoacetyl-CoA (R00927, EC 2.3.1.16). Catalysed by acetyl-CoA acyltransferase: fadA.
  cis-beta-D-Glucosyl-2-hydroxycinnamate <=> cis-2-Hydroxycinnamate. cis-beta-D-Glucosyl-2-hydroxycinnamate + H2O <=> cis-2-Hydroxycinnamate + D-Glucose (R04998, EC 3.2.1.21). Catalysed by beta-glucosidase: AV641_16860.
  Acetaldehyde <=> Acetate. Acetaldehyde + NADP+ + H2O <=> Acetate + NADPH + H+ (R00711, EC 1.2.1.-). Catalysed by aldehyde dehydrogenase: AV641_02875.
  Malonyl-CoA <=> Dodecanoyl-[acyl-carrier protein]. Malonyl-CoA + Acetyl-CoA <=> Dodecanoyl-[acyl-carrier protein] (R11671). Catalysed by 3-oxoacyl-[acyl-carrier protein] reductase: AV641_00140, fabG (AV641_05760), fabG (AV641_06600), AV641_09560, AV641_10670, AV641_15165, fabG (AV641_20160), fabG (AV641_21190); enoyl-[acyl-carrier protein] reductase I: AV641_16325; [acyl-carrier-protein] S-malonyltransferase: AV641_06595.
  4-Hydroxybenzoyl-CoA <=> 4-Hydroxybenzoate. 4-Hydroxybenzoyl-CoA + H2O <=> 4-Hydroxybenzoate + CoA (R01301, EC 3.1.2.23). Catalysed by 4-hydroxybenzoyl-CoA thioesterase: AV641_16620.
  L-Aspartate <=> Oxaloacetate. L-Aspartate + 2-Oxoglutarate <=> Oxaloacetate + L-Glutamate (R00355, EC 2.6.1.1). Catalysed by aspartate aminotransferase: AV641_11215; aspartate aminotransferase: AV641_15490.
  Oxaloacetate <=> Phosphoenolpyruvate. ATP + Oxaloacetate <=> ADP + Phosphoenolpyruvate + CO2 (R00341, EC 4.1.1.49). Catalysed by phosphoenolpyruvate carboxykinase (ATP): AV641_21475.
  Pyruvate <=> Phosphoenolpyruvate. ATP + Pyruvate + H2O <=> AMP + Phosphoenolpyruvate + Orthophosphate (R00199, EC 2.7.9.2). Catalysed by pyruvate, water dikinase: AV641_16760.
  Pyruvate <=> Phosphoenolpyruvate. ATP + Pyruvate <=> ADP + Phosphoenolpyruvate (R00200, EC 2.7.1.40). Catalysed by pyruvate kinase: AV641_06325.
  Pyruvate <=> Acetyl-CoA. Pyruvate + CoA + NAD+ <=> Acetyl-CoA + CO2 + NADH + H+ (R00209, EC 1.2.1.104). Catalysed by pyruvate dehydrogenase E1 component: aceE (AV641_21035); dihydrolipoyl dehydrogenase: AV641_07770, AV641_14780; pyruvate dehydrogenase E2 component (dihydrolipoyllysine-residue acetyltransferase): AV641_21040.
  4-Coumarate <=> 4-Hydroxystyrene. 4-Coumarate <=> 4-Hydroxystyrene + CO2 (R02952, EC 4.1.1.102). Catalysed by flavin prenyltransferase: AV641_02890.
  Feruloyl-CoA <=> 4-Hydroxy-3-methoxyphenyl-beta-hydroxypropanoyl-CoA. Feruloyl-CoA + H2O <=> 4-Hydroxy-3-methoxyphenyl-beta-hydroxypropanoyl-CoA (R05772, EC 4.1.2.61). Catalysed by feruloyl-CoA hydratase/lyase: AV641_10360.
  4-Hydroxy-3-methoxyphenyl-beta-hydroxypropanoyl-CoA <=> 4-Hydroxy-3-methoxy-benzaldehyde. 4-Hydroxy-3-methoxyphenyl-beta-hydroxypropanoyl-CoA <=> 4-Hydroxy-3-methoxy-benzaldehyde + Acetyl-CoA (R05773, EC 4.1.2.61). Catalysed by feruloyl-CoA hydratase/lyase: AV641_10360.
  L-Tyrosine <=> 3-(4-Hydroxyphenyl)pyruvate. L-Tyrosine + 2-Oxoglutarate <=> 3-(4-Hydroxyphenyl)pyruvate + L-Glutamate (R00734, EC 2.6.1.1, 2.6.1.57, 2.6.1.9). Catalysed by aspartate aminotransferase: AV641_11215; aspartate aminotransferase: AV641_15490; histidinol-phosphate aminotransferase: AV641_08155, AV641_18820; aromatic-amino-acid transaminase: AV641_13820.
  Dimethylallyl diphosphate <=> tRNA containing 6-isopentenyladenosine. Dimethylallyl diphosphate + tRNA adenine <=> Diphosphate + tRNA containing 6-isopentenyladenosine (R01122, EC 2.5.1.75). Catalysed by tRNA dimethylallyltransferase: miaA (AV641_20760).
  Dimethylallyl diphosphate <=> 1-Hydroxy-2-methyl-2-butenyl 4-diphosphate. Dimethylallyl diphosphate + 2 Oxidized ferredoxin + H2O <=> 1-Hydroxy-2-methyl-2-butenyl 4-diphosphate + 2 Reduced ferredoxin + 2 H+ (R08210, EC 1.17.7.4). Catalysed by 4-hydroxy-3-methylbut-2-en-1-yl diphosphate reductase: ispH.
  Menaquinone <=> Menaquinol. Menaquinone + H+ + NADH <=> Menaquinol + NAD+ (R02964, EC 1.6.5.2). Catalysed by NAD(P)H dehydrogenase (quinone): AV641_18665; NAD(P)H dehydrogenase (quinone): AV641_06000; NAD(P)H dehydrogenase (quinone): AV641_04405.
  2,3-Dihydroxybenzoate <=> Enterochelin. 6 ATP + 3 2,3-Dihydroxybenzoate + 3 L-Serine <=> Enterochelin + 6 AMP + 6 Diphosphate (R07644, EC 6.3.2.14). Catalysed by enterobactin synthetase component D / holo-[acyl-carrier protein] synthase: AV641_05955.
  Isochorismate <=> Salicylate. Isochorismate <=> Salicylate + Pyruvate (R06602, EC 4.2.99.21). Catalysed by isochorismate pyruvate lyase: AV641_03535.
  Phylloquinol <=> Phylloquinone. Phylloquinone + NADH + H+ <=> Phylloquinol + NAD+ (R03816, EC 1.6.5.2). Catalysed by NAD(P)H dehydrogenase (quinone): AV641_18665; NAD(P)H dehydrogenase (quinone): AV641_06000; NAD(P)H dehydrogenase (quinone): AV641_04405.
  Diacetyl <=> (S)-Acetoin. Diacetyl + NADH + H+ <=> (S)-Acetoin + NAD+ (R09078, EC 1.1.1.304). Catalysed by meso-butanediol dehydrogenase / (S,S)-butanediol dehydrogenase / diacetyl reductase: AV641_10675.
  L-Valine <=> 3-Methyl-2-oxobutanoic acid. L-Valine + Pyruvate <=> 3-Methyl-2-oxobutanoic acid + L-Alanine (R01215, EC 2.6.1.66). Catalysed by alanine-synthesizing transaminase: AV641_06895.
  L-Valine <=> 3-Methyl-2-oxobutanoic acid. L-Valine + H2O + NAD+ <=> 3-Methyl-2-oxobutanoic acid + Ammonia + NADH + H+ (R01434, EC 1.4.1.9). Catalysed by leucine dehydrogenase: AV641_18675.
  L-Isoleucine <=> (S)-3-Methyl-2-oxopentanoic acid. L-Isoleucine + NAD+ + H2O <=> (S)-3-Methyl-2-oxopentanoic acid + Ammonia + NADH + H+ (R02196, EC 1.4.1.9). Catalysed by leucine dehydrogenase: AV641_18675.
  2-Oxoglutarate <=> Succinyl-CoA. 2-Oxoglutarate + CoA + NAD+ <=> Succinyl-CoA + CO2 + NADH + H+ (R08549, EC 1.2.1.105). Catalysed by 2-oxoglutarate dehydrogenase E1 component: AV641_07760; dihydrolipoyl dehydrogenase: AV641_07770, AV641_14780; 2-oxoglutarate dehydrogenase E2 component (dihydrolipoamide succinyltransferase): AV641_07765.
  L-Glutamate <=> 2-Oxoglutarate. 2 L-Glutamate + NADP+ <=> L-Glutamine + 2-Oxoglutarate + NADPH + H+ (R00114, EC 1.4.1.13). Catalysed by glutamate synthase (NADPH) large chain: gltB (AV641_21225); glutamate synthase (NADPH) small chain: AV641_21220.
  L-Glutamate <=> L-Glutamyl 5-phosphate. ATP + L-Glutamate <=> ADP + L-Glutamyl 5-phosphate (R00239, EC 2.7.2.11). Catalysed by glutamate 5-kinase: AV641_03605.
  L-Glutamate <=> N-Acetyl-L-glutamate. Acetyl-CoA + L-Glutamate <=> CoA + N-Acetyl-L-glutamate (R00259, EC 2.3.1.1). Catalysed by glutamate N-acetyltransferase / amino-acid N-acetyltransferase: argJ (AV641_06390); amino-acid N-acetyltransferase: AV641_21525.
  N-Acetyl-L-glutamate <=> N-Acetyl-L-glutamate 5-phosphate. ATP + N-Acetyl-L-glutamate <=> ADP + N-Acetyl-L-glutamate 5-phosphate (R02649, EC 2.7.2.8). Catalysed by acetylglutamate kinase: AV641_00495.
  Uroporphyrinogen I <=> Coproporphyrinogen I. Uroporphyrinogen I <=> Coproporphyrinogen I + 4 CO2 (R04972, EC 4.1.1.37). Catalysed by uroporphyrinogen decarboxylase: hemE.
  Protoporphyrin <=> Magnesium protoporphyrin. ATP + Protoporphyrin + Magnesium cation + H2O <=> ADP + Orthophosphate + Magnesium protoporphyrin + 2 H+ (R03877, EC 6.6.1.1). Catalysed by magnesium chelatase subunit I: AV641_11390.
  Heme <=> Heme O. Heme + H2O + trans,trans-Farnesyl diphosphate <=> Heme O + Diphosphate (R07411, EC 2.5.1.141). Catalysed by heme o synthase: AV641_00690, AV641_04315.
  Heme O <=> Heme A. Heme O + H2O + 2 Acceptor <=> Heme A + 2 Reduced acceptor (R07412, EC 1.17.99.9). Catalysed by heme a synthase: AV641_00685.
  Heme <=> Biliverdin-IX-delta. Heme + 3 Reduced acceptor + 3 Oxygen <=> Biliverdin-IX-delta + CO + Fe2+ + 3 Acceptor + 3 H2O (R11816, EC 1.14.99.58). Catalysed by heme oxygenase (biliverdin-IX-beta and delta-forming): AV641_17525; heme oxygenase (biliverdin-IX-beta and delta-forming): AV641_05765.
  3-Phospho-D-glycerate <=> 3-Phosphonooxypyruvate. 3-Phospho-D-glycerate + NAD+ <=> 3-Phosphonooxypyruvate + NADH + H+ (R01513, EC 1.1.1.95). Catalysed by D-3-phosphoglycerate dehydrogenase / 2-oxoglutarate reductase: AV641_00860.
  Glycine <=> Hydrogen cyanide. Glycine + 2 Acceptor <=> Hydrogen cyanide + CO2 + 2 Reduced acceptor (R05704, EC 1.4.99.5). Catalysed by hydrogen cyanide synthase HcnA: AV641_13595; hydrogen cyanide synthase HcnB: AV641_13590; hydrogen cyanide synthase HcnC: AV641_13585.
  L-Serine <=> Pyruvate. L-Serine <=> Pyruvate + Ammonia (R00220, EC 4.3.1.17, 4.3.1.19). Catalysed by L-serine dehydratase: AV641_01770, AV641_17580; threonine dehydratase: AV641_01155, AV641_13725.
  L-Serine <=> O-Phospho-L-serine. O-Phospho-L-serine + H2O <=> L-Serine + Orthophosphate (R00582, EC 3.1.3.3). Catalysed by phosphoserine phosphatase: AV641_20830.
  O-Phospho-L-serine <=> 3-Phosphonooxypyruvate. O-Phospho-L-serine + 2-Oxoglutarate <=> 3-Phosphonooxypyruvate + L-Glutamate (R04173, EC 2.6.1.52). Catalysed by phosphoserine aminotransferase: AV641_08145.
  L-Cystathionine <=> L-Homocysteine. L-Cystathionine + H2O <=> L-Homocysteine + Ammonia + Pyruvate (R01286, EC 4.4.1.13). Catalysed by cysteine-S-conjugate beta-lyase: AV641_14230.
  L-Homocysteine <=> L-Methionine. 5-Methyltetrahydrofolate + L-Homocysteine <=> Tetrahydrofolate + L-Methionine (R00946, EC 2.1.1.13). Catalysed by 5-methyltetrahydrofolate--homocysteine methyltransferase: AV641_10785.
  2-(2'-Methylthio)ethylmalic acid <=> 3-(2'-Methylthio)ethylmalic acid (R08620, EC 4.2.1.170). Catalysed by 3-isopropylmalate/(R)-2-methylmalate dehydratase large subunit: AV641_13545.
  2-Oxo-5-methylthiopentanoic acid <=> Homomethionine. 2-Oxo-5-methylthiopentanoic acid + L-Amino acid <=> Homomethionine + 2-Oxo acid (R08622, EC 2.6.1.-). Catalysed by branched-chain amino acid aminotransferase: AV641_21025.
  L-Homocysteine <=> L-Methionine. 5-Methyltetrahydropteroyltri-L-glutamate + L-Homocysteine <=> Tetrahydropteroyltri-L-glutamate + L-Methionine (R04405, EC 2.1.1.14). Catalysed by 5-methyltetrahydropteroyltriglutamate--homocysteine methyltransferase: AV641_04930.
  D-Glycerate <=> 2-Phospho-D-glycerate. D-Glycerate + ATP <=> 2-Phospho-D-glycerate + ADP (R08572, EC 2.7.1.165). Catalysed by glycerate 2-kinase: AV641_11600.
  2-Phospho-D-glycerate <=> Phosphoenolpyruvate. 2-Phospho-D-glycerate <=> Phosphoenolpyruvate + H2O (R00658, EC 4.2.1.11). Catalysed by enolase 1/2/3: eno (AV641_17845).
  2-Phospho-D-glycerate <=> 3-Phospho-D-glycerate (R01518, EC 5.4.2.12). Catalysed by 2,3-bisphosphoglycerate-independent phosphoglycerate mutase: AV641_21620.
  Ammonia <=> Carbamoyl phosphate. ATP + Ammonia + HCO3- <=> ADP + Carbamoyl phosphate + H2O (R00150, EC 2.7.2.2). Catalysed by carbamate kinase: AV641_17555.
  Ammonia <=> L-Glutamine. L-Glutamine + H2O <=> L-Glutamate + Ammonia (R00256, EC 3.5.1.2, 3.5.1.38, 6.3.5.5). Catalysed by glutaminase: AV641_14445; carbamoyl-phosphate synthase large subunit: carB; carbamoyl-phosphate synthase small subunit: AV641_19610; glutamin-(asparagin-)ase: AV641_14720.
  L-Proline <=> (S)-1-Pyrroline-5-carboxylate. L-Proline + NAD+ <=> (S)-1-Pyrroline-5-carboxylate + NADH + H+ (R01248, EC 1.5.1.2). Catalysed by pyrroline-5-carboxylate reductase: AV641_01430, AV641_13325.
  L-Proline <=> (S)-1-Pyrroline-5-carboxylate. L-Proline + NADP+ <=> (S)-1-Pyrroline-5-carboxylate + NADPH + H+ (R01251, EC 1.5.1.2). Catalysed by pyrroline-5-carboxylate reductase: AV641_01430, AV641_13325.
  L-Proline <=> (S)-1-Pyrroline-5-carboxylate. L-Proline + Quinone <=> (S)-1-Pyrroline-5-carboxylate + Hydroquinone (R01253, EC 1.5.5.2). Catalysed by RHH-type transcriptional regulator, proline utilization regulon repressor / proline dehydrogenase / delta 1-pyrroline-5-carboxylate dehydrogenase: putA (AV641_21065).
  ATP + Glycerol <=> ADP + sn-Glycerol 3-phosphate (R00847, EC 2.7.1.30). Catalysed by glycerol kinase: glpK (AV641_05030).
  Links D-Glyceraldehyde and D-Glycerate. D-Glyceraldehyde + NAD+ + H2O <=> D-Glycerate + NADH + H+ (R01752, EC 1.2.1.3). Catalysed by aldehyde dehydrogenase (NAD+): AV641_11060.
  CDP-diacylglycerol <=> Phosphatidylserine. CDP-diacylglycerol + L-Serine <=> CMP + Phosphatidylserine (R01800, EC 2.7.8.8). Catalysed by CDP-diacylglycerol---serine O-phosphatidyltransferase: pssA (AV641_11605); CDP-diacylglycerol---serine O-phosphatidyltransferase: AV641_19365.
  Phosphatidylserine <=> Phosphatidylethanolamine. Phosphatidylserine <=> Phosphatidylethanolamine + CO2 (R02055, EC 4.1.1.65). Catalysed by phosphatidylserine decarboxylase: AV641_20825.
  Phosphatidate <=> CDP-diacylglycerol. CTP + Phosphatidate <=> Diphosphate + CDP-diacylglycerol (R01799, EC 2.7.7.41). Catalysed by phosphatidate cytidylyltransferase: AV641_17915.
  Phosphatidate <=> 1-Acyl-sn-glycerol 3-phosphate. Phosphatidate + CoA <=> 1-Acyl-sn-glycerol 3-phosphate + Acyl-CoA (R02241, EC 2.3.1.51). Catalysed by 1-acyl-sn-glycerol-3-phosphate acyltransferase: AV641_00035, AV641_06785.
  1,2-Diacyl-sn-glycerol <=> Phosphatidate. ATP + 1,2-Diacyl-sn-glycerol <=> ADP + Phosphatidate (R02240, EC 2.7.1.107). Catalysed by diacylglycerol kinase (ATP): AV641_05460.
